One subsystem of Desulfitobacterium_0 (cgj-tang/MAMBO_MCMC_run), a genome-scale metabolic model of an organism or community that the file does not name: 7 reactions and 7 genes.
The model file names no subsystems; reactions are grouped by the subsystem or pathway that their identifiers have in BiGG, VMH, KEGG or MetaCyc, so a group may be only a fragment of its pathway.

1. UDP N acetylmuramoyl L alanyl D glutamate L lysine gamma ligase ADP forming, EC 6.3.2.7
   ATP + L-Lysine + UDP-N-acetylmuramoyl-L-alanyl-D-glutamate <=> ADP + Phosphate + H+ + UDP-N-acetylmuramoyl-L-alanyl-D-glutamyl-L-lysine  (cytosol_0)
   Genes: fig|138119__SBML_DOT)SBML_DOT__peg.4441

2. Undecaprenyl-diphosphate phosphohydrolase, EC 3.6.1.27
   H2O + Bactoprenyl diphosphate => Phosphate + 2 H+ + Undecaprenylphosphate  (cytosol_0)
   Genes: (fig|138119__SBML_DOT)SBML_DOT__peg.4965) or (fig|138119__SBML_DOT)SBML_DOT__peg.4964)

3. UDPMurAcoyl L Ala D gamma Glu L Lys D Ala D Ala undecaprenyl phosphate phospho N acetylmuramoyl pentapeptide transferase, EC 2.7.8.13
   Undecaprenylphosphate + UDPMurAc(oyl-L-Ala-D-gamma-Glu-L-Lys-D-Ala-D-Ala) <=> UMP + MurAc(oyl-L-Ala-D-gamma-Glu-L-Lys-D-Ala-D-Ala)-diphospho- undecaprenol  (cytosol_0)
   Genes: fig|138119__SBML_DOT)SBML_DOT__peg.3263

4. UDP N acetylmuramoyl L alanyl gamma D glutamyl meso 2 6 diaminopimeloyl D alanyl D alanine undecaprenyl phosphate phospho N acetylmuramoyl pentapeptide transferase, EC 2.7.8.13
   Undecaprenylphosphate + UDP-N-acetylmuramoyl-L-alanyl-D-glutamyl-6-carboxy-L-lysyl-D-alanyl- D-alanine <=> UMP + Undecaprenyl-diphospho-N-acetylmuramoyl-L-alanyl-D-glutamyl-meso-2-6-diaminopimeloyl-D-alanyl-D-alanine  (cytosol_0)
   Genes: fig|138119__SBML_DOT)SBML_DOT__peg.3263

5. UDP N acetyl D glucosamine undecaprenyl diphospho N acetylmuramoyl L alanyl gamma D glutamyl meso 2 6 diaminopimeloyl D alanyl D alanine 4 beta N acetylglucosaminlytransferase, EC 2.4.1.227
   UDP-N-acetylglucosamine + Undecaprenyl-diphospho-N-acetylmuramoyl-L-alanyl-D-glutamyl-meso-2-6-diaminopimeloyl-D-alanyl-D-alanine <=> UDP + Undecaprenyl-diphospho-N-acetylmuramoyl--N-acetylglucosamine-L-ala-D-glu-meso-2-6-diaminopimeloyl-D-ala-D-ala  (cytosol_0)
   Genes: fig|138119__SBML_DOT)SBML_DOT__peg.3260

6. UDP N acetyl D glucosamine N acetyl alpha D muramyloyl L Ala gamma D Glu L Lys D Ala D Ala diphosphoundecaprenol 4 beta N acetylglucosaminlytransferase, EC 2.4.1.227
   UDP-N-acetylglucosamine + MurAc(oyl-L-Ala-D-gamma-Glu-L-Lys-D-Ala-D-Ala)-diphospho- undecaprenol <=> UDP + Undecaprenyl-diphospho-N-acetylmuramoyl-(N-acetylglucosamine)-L-alanyl-gamma-D-glutamyl-L-lysyl-D-alanyl-D-alanine  (cytosol_0)
   Genes: fig|138119__SBML_DOT)SBML_DOT__peg.3260

7. Undecaprenyl diphospho N acetylmuramoyl N acetylglucosamine L alanyl gamma D glutamyl L lysyl D alanyl D alanine ammonia ligase ADP forming, EC 6.3.5.-
   ATP + NH3 + Undecaprenyl-diphospho-N-acetylmuramoyl-(N-acetylglucosamine)-L-alanyl-gamma-D-glutamyl-L-lysyl-D-alanyl-D-alanine => ADP + Phosphate + H+ + Undecaprenyl-diphospho-N-acetylmuramoyl-(N-acetylglucosamine)-L-alanyl-D-isoglutaminyl-L-lysyl-D-alanyl-D-alanine  (cytosol_0)
   Genes: fig|138119__SBML_DOT)SBML_DOT__peg.4833

Subsystem: Peptidoglycan biosynthesis